One subsystem of 888817.3 (emmamglass/ProbioticsAndWomensHealth), a genome-scale metabolic model of Streptococcus sanguinis SK405: 8 reactions and 6 genes.
The model file names no subsystems; reactions are grouped by the subsystem or pathway that their identifiers have in BiGG, VMH, KEGG or MetaCyc, so a group may be only a fragment of its pathway.
Identifiers like ssa:SSA_0095 are KEGG genes, often of other species, which seem to stand in for this genome's matching genes.

- 4-(Phosphonooxy)-threonine + H2O → 4-Hydroxy-L-threonine + Phosphate in the cytosol. O-Phospho-4-hydroxy-L-threonine phospho-lyase (adding water) (EC 4.2.3.1), encoded by ssa:SSA_0095.
- NAD + 4-(Phosphonooxy)-threonine ⇌ 2-Amino-3-oxo-4-phosphonooxybutyrate + NADH + H+ in the cytosol. NAD-dependent threonine 4-phosphate dehydrogenase (EC 1.1.1.262), encoded by rhj:HZY79_12550.
- H+ + 2-Amino-3-oxo-4-phosphonooxybutyrate → 3-Amino-2-oxopropyl phosphate + CO2 in the cytosol. rxn05116, encoded by rhj:HZY79_12550.
- Pyridoxol + NADP ⇌ Pyridoxal + NADPH + H+ in the cytosol. PYRIDOXINE-4-DEHYDROGENASE-RXN (EC 1.1.1.65), encoded by hti:HTIA_1518.
- ATP + Pyridoxal ⇌ Pyridoxal phosphate + ADP + H+ in the cytosol. Rxnbwi-11.D (EC 2.7.1.35), encoded by ssa:SSA_2001 or ssa:SSA_1400.
- 4-(Phosphonooxy)-threonine + 2-Oxoglutarate ⇌ 2-Oxo-3-hydroxy-4-phosphobutanoate + L-Glutamate in the cytosol. O-Phospho-4-hydroxy-L-threonine:2-oxoglutarate aminotransferase (EC 2.6.1.52), encoded by ssa:SSA_1715.
- ATP + Pyridoxol ⇌ Pyridoxine phosphate + ADP + H+ in the cytosol. 2.7.1.35 (Plastidal) (EC 2.7.1.-), encoded by ssa:SSA_2001 or ssa:SSA_1400.
- PM + ATP ⇌ Pyridoxamine phosphate + ADP + H+ in the cytosol. 2.7.1.35 (Plastidal), encoded by ssa:SSA_2001 or ssa:SSA_1400.

Genes: ssa:SSA_0095, rhj:HZY79_12550, hti:HTIA_1518, ssa:SSA_1715, ssa:SSA_2001, ssa:SSA_1400

Subsystem: Vitamin B6 metabolism